Inorganic Sulfur Assimilation in Shewanella pealeana ATCC 700345
Subsystem of Shewanella_pealeana_ATCC_700345_SEED_model (yw595/SEED), a genome-scale metabolic model of Shewanella pealeana ATCC 700345. It holds 6 reactions and 9 genes.

1. ATP:sulfate adenylyltransferase (rxn00379), EC 2.7.7.4
   ATP + Sulfate + H+ <=> PPi + APS  (cytosol)
   Genes: peg.583 and peg.584

2. ATP:adenylylsulfate 3'-phosphotransferase (rxn00361), EC 2.7.1.25
   ATP + APS <=> ADP + 3-phosphoadenylylsulfate  (cytosol)
   Genes: peg.586

3. adenosine 3',5'-bisphosphate,sulfite:oxidized-thioredoxin oxidoreductase (rxn05239), EC 1.8.4.8
   3-phosphoadenylylsulfate + trdrd => Adenosine 3-5-bisphosphate + Sulfite + trdox  (cytosol)
   Genes: peg.576

4. Adenosine 3',5'-bisphosphate 3'(2')-phosphohydrolase (rxn00137), EC 3.1.3.7
   H2O + Adenosine 3-5-bisphosphate => Phosphate + AMP + H+  (cytosol)
   Genes: (peg.1247) or (peg.140)

5. hydrogen-sulfide:NADP+ oxidoreductase (rxn00623), EC 1.8.2.2
   3 NADPH + 4 H+ + Sulfite => 3 H2O + 3 NADP + H2S  (cytosol)
   Genes: peg.574 and peg.575

6. Ferredoxin:NADP+ oxidoreductase (rxn05937), EC 1.18.1.2
   NADP + H+ + Reducedferredoxin <=> NADPH + Oxidizedferredoxin  (cytosol)
   Genes: peg.740

Genes: peg.576, peg.583, peg.584, peg.740, peg.1247, peg.140, peg.586, peg.574, peg.575